AGORA2 Salmonella enterica subsp enterica serovar Enteritidis str CDC 2010K 1566: Aminosugar metabolism
Organism: Salmonella enterica subsp enterica serovar Enteritidis str CDC 2010K 1566
16 reactions and 16 genes.

- N-acetyl-D-glucosamine + ATP -> N-acetyl-D-glucosamine 6-phosphate(2-) + ADP + H+ in the cytosol. N-Acetylglucosamine Kinase (EC 2.7.1.59), no gene assigned.
- N-acetyl-D-glucosamine 6-phosphate(2-) + H2O -> Acetate + D-Glucosamine 6-phosphate in the cytosol. N-Acetylglucosamine-6-Phosphate Deacetylase (EC 3.5.1.25), encoded by SEEE1566_RS30985.
- D-Glucosamine 6-phosphate + H2O -> D-Fructose 6-phosphate + Ammonium in the cytosol. Glucosamine-6-Phosphate Deaminase (EC 3.5.99.6), encoded by SEEE1566_RS30990.
- D-Fructose 6-phosphate + L-glutamine -> D-Glucosamine 6-phosphate + L-glutamate in the cytosol. Glutamine-Fructose-6-Phosphate Transaminase (EC 2.6.1.16), encoded by 882875.3.2806.peg or 882875.3.81.peg.
- N-acetyl-D-mannosamine 6-phosphate(2-) <-> N-acetyl-D-glucosamine 6-phosphate(2-) in the cytosol. N-acetylmannosamine 6-phosphate epimerase (EC 5.1.3.9), encoded by SEEE1566_RS35660 or SEEE1566_RS25230.
- N-acetylneuraminate -> N-acetyl-D-mannosamine + Pyruvate in the cytosol. N-Acetylneuraminate lyase (EC 4.1.3.3), encoded by SEEE1566_RS25240.
- N-acetyl-D-mannosamine + ATP -> N-acetyl-D-mannosamine 6-phosphate(2-) + ADP + H+ in the cytosol. N-Acetyl-D-Mannosamine Kinase (EC 2.7.1.60), encoded by SEEE1566_RS25225.
- H2O + UDP-N-acetyl-alpha-D-glucosamine(2-) <-> N-acetyl-D-mannosamine + H+ + UDP in the cytosol. UDP-N-acetyl-D-glucosamine 2-epimerase (Hydrolysis) (EC 3.2.1.183, 5.1.3.14, 5.1.3.7), encoded by SEEE1566_RS23990.
- CDPglucose -> CDP-4-dehydro-6-deoxy-D-glucose + H2O in the cytosol. CDPglucose 4,6-hydro-lyase (EC 4.2.1.45), encoded by SEEE1566_RS45160.
- ATP + D-Glucosamine -> ADP + D-Glucosamine 6-phosphate + H+ in the cytosol. Hexokinase (D-Glucosamine:ATP) (EC 2.7.1.1, 2.7.1.8), no gene assigned.
- N-Acetyl-D-glucosamine 1-phosphate + H+ + UTP -> Diphosphate + UDP-N-acetyl-alpha-D-glucosamine(2-) in the cytosol. UDP-N-Acetylglucosamine Diphosphorylase (EC 2.7.7.23), encoded by 882875.3.82_5_4.peg.
- UDP-N-acetyl-alpha-D-glucosamine(2-) <-> UDP-N-acetyl-D-mannosamine in the cytosol. UDP-N-acetylglucosamine 2-epimerase (EC 5.1.3.14), encoded by SEEE1566_RS23990.
- H2O + 2 NAD+ + UDP-N-acetyl-D-mannosamine -> 3 H+ + 2 NADH + UDP-N-acetyl-D-mannosaminouronate in the cytosol. UDP-N-acetyl-D-mannosamine oxidoreductase (EC 1.1.1.336), encoded by SEEE1566_RS23995.
- UDP-N-acetyl-alpha-D-glucosamine(2-) <-> UDP-N-acetyl-D-galactosamine(2-) in the cytosol. UDP-N-Acetylglucosamine 4-Epimerase (EC 5.1.3.7), encoded by SEEE1566_RS36965 or (SEEE1566_RS36965 or SEEE1566_RS45150).
- (R)-3-Hydroxytetradecanoyl-[acyl-carrier protein] + UDP-N-acetyl-alpha-D-glucosamine(2-) <-> acyl carrier protein + UDP-3-O-(3-hydroxytetradecanoyl)-N-acetylglucosamine in the cytosol. UDP-N-acetylglucosamine acyltransferase (EC 2.3.1.129), encoded by SEEE1566_RS38650.
- Phosphoenolpyruvate + UDP-N-acetyl-alpha-D-glucosamine(2-) <-> phosphate + UDP-N-acetyl-3-O-(1-carboxyvinyl)-D-glucosamine in the cytosol. UDP-N-acetylglucosamine 1-carboxyvinyltransferase (EC 2.5.1.7), encoded by SEEE1566_RS25080.